EMBL GEMs Eubacterium cellulosolvens 6: Inorganic Ion Transport and Metabolism
Organism: Eubacterium cellulosolvens 6
29 reactions and 16 genes.
The model file names no subsystems; reactions are grouped by the subsystem or pathway that their identifiers have in BiGG, VMH, KEGG or MetaCyc, so a group may be only a fragment of its pathway.

reaction | equation | compartment | EC | gene rule | PMID
CLt3_2pp: Chloride transport out via proton antiport (2:1) (periplasm) | H+ [cytosol] + 2 Chloride [periplasm] → 2 Chloride [cytosol] + H+ [periplasm] | several | - | - | -
FE2tpp: Iron (+2) transport in via permease (no H+) | Fe2+ [periplasm] → Fe2+ [cytosol] | several | - | WP_004604367.1 | -
FEENTERabcpp: Fe-enterobactin transport via ABC system (periplasm) | ATP [cytosol] + H2O [cytosol] + Fe-enterobactin [periplasm] → ADP [cytosol] + Fe-enterobactin [cytosol] + H+ [cytosol] + Phosphate [cytosol] | several | 3.6.3.34 | - | -
ENTERES2: Enterochelin Esterase (Fe containing) | Fe-enterobactin + 3 H2O → 3 2,3-dihydroxybenzoylserine + Fe3+ + 3 H+ | cytosol | - | - | -
FEENTERR1: Fe-enterobactin reduction (Fe(III)-unloading) | FADH2 + 2 Fe-enterobactin → 2 Enterochelin + FAD + 2 Fe2+ + 2 H+ | cytosol | - | - | -
FEENTERtex: Enterochelin transport (secretion periplasm) | Enterochelin [periplasm] + H+ [periplasm] → H+ [cytosol] + Enterochelin [extracellular space] | several | - | - | -
MG2uabcpp: Magnesium (Mg+2) ABC transporter (ubtake, periplasm) | ATP [cytosol] + H2O [cytosol] + Magnesium [periplasm] → ADP [cytosol] + H+ [cytosol] + Magnesium [cytosol] + Phosphate [cytosol] | several | 3.6.3.2 | WP_004603105.1 or WP_004603881.1 | -
MN2tpp: Manganese transport in via permease (no H+) | Mn2+ [periplasm] → Mn2+ [cytosol] | several | - | WP_004604367.1 | -
MNabc_1: Manganese Mn2 transport via ABC system periplasm | ATP [cytosol] + H2O [cytosol] + Mn2+ [periplasm] → ADP [cytosol] + H+ [cytosol] + Mn2+ [cytosol] + Phosphate [cytosol] | several | 3.6.3.35 | WP_004604595.1 and WP_004604596.1 and WP_004604597.1 | -
MOBDabcpp: Molybdate transport via ABC system (periplasm) | ATP [cytosol] + H2O [cytosol] + Molybdate [periplasm] → ADP [cytosol] + H+ [cytosol] + Molybdate [cytosol] + Phosphate [cytosol] | several | 3.6.3.29 | WP_004604363.1 and WP_004604364.1 and WP_004604365.1 and WP_004604366.1 | -
NH4tpp: Ammonia reversible transport (periplasm) | Ammonium [periplasm] ⇌ Ammonium [cytosol] | several | - | none (spontaneous) | -
NI2abcpp: Nickle (Ni+2) ABC transporter (periplasm) | ATP [cytosol] + H2O [cytosol] + Nickel [cytosol] → ADP [cytosol] + H+ [cytosol] + Phosphate [cytosol] + Nickel [periplasm] | several | 3.6.3.24 | WP_004604267.1 | -
SALCHS4FEabcpp: Salmochelin S4 Fe III transport via ABC system periplasm | ATP [cytosol] + H2O [cytosol] + Salmochelin-S4-Fe-III [periplasm] → ADP [cytosol] + H+ [cytosol] + Phosphate [cytosol] + Salmochelin-S4-Fe-III [cytosol] | several | - | - | -
SALCHS4FER1: Salmochelin S4 Fe III reduction Fe III unloading | FADH2 + 2 Salmochelin-S4-Fe-III → FAD + 2 Fe2+ + 2 H+ + 2 Salmochelin-S4 | cytosol | - | - | -
SALCHS4tex: Salmochelin S4 transport secretion periplasm | H+ [periplasm] + Salmochelin-S4 [periplasm] → H+ [cytosol] + Salmochelin-S4 [extracellular space] | several | - | - | -
SO4t2pp: Sulfate transport in via proton symport (periplasm to cytoplasm) | H+ [periplasm] + Sulfate [periplasm] → H+ [cytosol] + Sulfate [cytosol] | several | - | WP_004604315.1 | -
SULabcpp: Sulfate transport via ABC system (periplasm) | ATP [cytosol] + H2O [cytosol] + Sulfate [periplasm] → ADP [cytosol] + H+ [cytosol] + Phosphate [cytosol] + Sulfate [cytosol] | several | 3.6.3.25 | WP_004604363.1 and WP_004604364.1 and WP_004604365.1 and WP_004604366.1 | -
TSULabcpp: Thiosulfate transport via ABC system (periplasm) | ATP [cytosol] + H2O [cytosol] + Thiosulfate [periplasm] → ADP [cytosol] + H+ [cytosol] + Phosphate [cytosol] + Thiosulfate [cytosol] | several | 3.6.3.25 | WP_004604363.1 and WP_004604364.1 and WP_004604365.1 and WP_004604366.1 | -
CD2abcpp: Cadmium (Cd+2) ABC transporter (periplasm) | ATP [cytosol] + Cadmium [cytosol] + H2O [cytosol] → ADP [cytosol] + H+ [cytosol] + Phosphate [cytosol] + Cadmium [periplasm] | several | 3.6.3.46 | WP_004604267.1 | -
CD2tpp: Cadmium (+2) transport in via permease (no H+) | Cadmium [periplasm] → Cadmium [cytosol] | several | - | WP_004604367.1 | -
COBALT2abcpp: Cobalt (Co+2) ABC transporter (periplasm) | ATP [cytosol] + Co2+ [cytosol] + H2O [cytosol] → ADP [cytosol] + H+ [cytosol] + Phosphate [cytosol] + Co2+ [periplasm] | several | - | WP_004604267.1 | -
COBALT2tpp: Cobalt transport in via permease (no H+) | Co2+ [periplasm] → Co2+ [cytosol] | several | - | WP_004604367.1 | -
CU2abcpp: Copper (Cu+2) ABC transporter (periplasm) | ATP [cytosol] + Cu2+ [cytosol] + H2O [cytosol] → ADP [cytosol] + H+ [cytosol] + Phosphate [cytosol] + Cu2+ [periplasm] | several | 3.6.3.4 | WP_004604267.1 or WP_004604328.1 | -
CU2tpp: Copper transport in via permease (no H+) | Cu2+ [periplasm] → Cu2+ [cytosol] | several | - | WP_004604367.1 | -
Kt2pp: Potassium transport in via proton symport (periplasm) | H+ [periplasm] + Potassium [periplasm] → H+ [cytosol] + Potassium [cytosol] | several | - | WP_004603148.1 | -
Kt3pp: Potassium transport out via proton antiport (periplasm) | Potassium [cytosol] + H+ [periplasm] → H+ [cytosol] + Potassium [periplasm] | several | - | WP_004603766.1 | -
ZN2abcpp: Zinc (Zn+2) ABC transporter, efflux (periplasm) | ATP [cytosol] + H2O [cytosol] + Zinc [cytosol] → ADP [cytosol] + H+ [cytosol] + Phosphate [cytosol] + Zinc [periplasm] | several | 3.6.3.5 | WP_004604267.1 or WP_004604268.1 | -
ZN2tpp: Zinc transport in via permease (no H+) | Zinc [periplasm] → Zinc [cytosol] | several | - | WP_004604367.1 | -
ZNabcpp: Zinc (Zn+2) transport via ABC system (periplasm) | ATP [cytosol] + H2O [cytosol] + Zinc [periplasm] → ADP [cytosol] + H+ [cytosol] + Phosphate [cytosol] + Zinc [cytosol] | several | 3.6.3.5 | WP_004604595.1 and WP_004604596.1 and WP_004604597.1 | -

Genes: WP_004604267.1, WP_004604367.1, WP_004604328.1, WP_004603148.1, WP_004603766.1, WP_004603105.1, WP_004603881.1, WP_004604595.1, WP_004604596.1, WP_004604597.1, WP_004604363.1, WP_004604364.1, WP_004604365.1, WP_004604366.1, WP_004604315.1, WP_004604268.1